One subsystem of ecModel (SysBioChalmers/EnzymeConstrained_humanModels), a genome-scale metabolic model of Homo sapiens: 885 reactions and 10 genes (part 3 of 4).

reaction | equation | compartment | EC | gene rule | PMID
(reversible) (No2) | 0.0095785 prot_O95573 [extracellular] + pmet_HMR_0313_REV [cytosol] => AMP [cytosol] + docosanoyl-CoA [cytosol] + PPi [cytosol] | several | - | ACSL3 | -
(reversible) (No3) | 0.0095785 prot_O14975 [extracellular] + pmet_HMR_0313_REV [cytosol] => AMP [cytosol] + docosanoyl-CoA [cytosol] + PPi [cytosol] | several | - | SLC27A2 | -
(reversible) (No4) | 0.0095785 prot_P33121 [extracellular] + pmet_HMR_0313_REV [cytosol] => AMP [cytosol] + docosanoyl-CoA [cytosol] + PPi [cytosol] | several | - | ACSL1 | -
(reversible) (No5) | 0.0095785 prot_Q9UKU0 [extracellular] + pmet_HMR_0313_REV [cytosol] => AMP [cytosol] + docosanoyl-CoA [cytosol] + PPi [cytosol] | several | - | ACSL6 | -
(reversible) (No6) | 0.0095785 prot_Q9ULC5 [extracellular] + pmet_HMR_0313_REV [cytosol] => AMP [cytosol] + docosanoyl-CoA [cytosol] + PPi [cytosol] | several | - | ACSL5 | -
(No2) | 0.00023148 prot_O95573 [extracellular] + pmet_HMR_0313 [cytosol] => ATP [cytosol] + behenic acid [cytosol] + CoA [cytosol] | several | - | ACSL3 | -
(No3) | 0.00023148 prot_O14975 [extracellular] + pmet_HMR_0313 [cytosol] => ATP [cytosol] + behenic acid [cytosol] + CoA [cytosol] | several | - | SLC27A2 | -
(No4) | 0.00023148 prot_P33121 [extracellular] + pmet_HMR_0313 [cytosol] => ATP [cytosol] + behenic acid [cytosol] + CoA [cytosol] | several | - | ACSL1 | -
(No5) | 0.00023148 prot_Q9UKU0 [extracellular] + pmet_HMR_0313 [cytosol] => ATP [cytosol] + behenic acid [cytosol] + CoA [cytosol] | several | - | ACSL6 | -
(No6) | 0.00023148 prot_Q9ULC5 [extracellular] + pmet_HMR_0313 [cytosol] => ATP [cytosol] + behenic acid [cytosol] + CoA [cytosol] | several | - | ACSL5 | -
(arm) | (13Z)-docosenoyl-CoA + AMP + PPi => pmet_HMR_0319 | cytosol | - | ACSL4 or ACSL3 or SLC27A2 or ACSL1 or ACSL6 or ACSL5 | -
(No1) | 0.00023148 prot_O60488 [extracellular] + pmet_HMR_0319 [cytosol] => ATP [cytosol] + cis-erucic acid [cytosol] + CoA [cytosol] | several | - | ACSL4 | -
(reversible) (arm) | ATP + cis-erucic acid + CoA => pmet_HMR_0319_REV | cytosol | - | ACSL4 or ACSL3 or SLC27A2 or ACSL1 or ACSL6 or ACSL5 | -
(reversible) (No1) | 0.0095785 prot_O60488 [extracellular] + pmet_HMR_0319_REV [cytosol] => (13Z)-docosenoyl-CoA [cytosol] + AMP [cytosol] + PPi [cytosol] | several | - | ACSL4 | -
(reversible) (No2) | 0.0095785 prot_O95573 [extracellular] + pmet_HMR_0319_REV [cytosol] => (13Z)-docosenoyl-CoA [cytosol] + AMP [cytosol] + PPi [cytosol] | several | - | ACSL3 | -
(reversible) (No3) | 0.0095785 prot_O14975 [extracellular] + pmet_HMR_0319_REV [cytosol] => (13Z)-docosenoyl-CoA [cytosol] + AMP [cytosol] + PPi [cytosol] | several | - | SLC27A2 | -
(reversible) (No4) | 0.0095785 prot_P33121 [extracellular] + pmet_HMR_0319_REV [cytosol] => (13Z)-docosenoyl-CoA [cytosol] + AMP [cytosol] + PPi [cytosol] | several | - | ACSL1 | -
(reversible) (No5) | 0.0095785 prot_Q9UKU0 [extracellular] + pmet_HMR_0319_REV [cytosol] => (13Z)-docosenoyl-CoA [cytosol] + AMP [cytosol] + PPi [cytosol] | several | - | ACSL6 | -
(reversible) (No6) | 0.0095785 prot_Q9ULC5 [extracellular] + pmet_HMR_0319_REV [cytosol] => (13Z)-docosenoyl-CoA [cytosol] + AMP [cytosol] + PPi [cytosol] | several | - | ACSL5 | -
(No2) | 0.00023148 prot_O95573 [extracellular] + pmet_HMR_0319 [cytosol] => ATP [cytosol] + cis-erucic acid [cytosol] + CoA [cytosol] | several | - | ACSL3 | -
(No3) | 0.00023148 prot_O14975 [extracellular] + pmet_HMR_0319 [cytosol] => ATP [cytosol] + cis-erucic acid [cytosol] + CoA [cytosol] | several | - | SLC27A2 | -
(No4) | 0.00023148 prot_P33121 [extracellular] + pmet_HMR_0319 [cytosol] => ATP [cytosol] + cis-erucic acid [cytosol] + CoA [cytosol] | several | - | ACSL1 | -
(No5) | 0.00023148 prot_Q9UKU0 [extracellular] + pmet_HMR_0319 [cytosol] => ATP [cytosol] + cis-erucic acid [cytosol] + CoA [cytosol] | several | - | ACSL6 | -
(No6) | 0.00023148 prot_Q9ULC5 [extracellular] + pmet_HMR_0319 [cytosol] => ATP [cytosol] + cis-erucic acid [cytosol] + CoA [cytosol] | several | - | ACSL5 | -
(arm) | (11Z)-docosenoyl-CoA + AMP + PPi => pmet_HMR_0323 | cytosol | - | ACSL4 or ACSL3 or SLC27A2 or ACSL1 or ACSL6 or ACSL5 | -
(No1) | 0.00023148 prot_O60488 [extracellular] + pmet_HMR_0323 [cytosol] => ATP [cytosol] + cis-cetoleic acid [cytosol] + CoA [cytosol] | several | - | ACSL4 | -
(reversible) (arm) | ATP + cis-cetoleic acid + CoA => pmet_HMR_0323_REV | cytosol | - | ACSL4 or ACSL3 or SLC27A2 or ACSL1 or ACSL6 or ACSL5 | -
(reversible) (No1) | 0.0095785 prot_O60488 [extracellular] + pmet_HMR_0323_REV [cytosol] => (11Z)-docosenoyl-CoA [cytosol] + AMP [cytosol] + PPi [cytosol] | several | - | ACSL4 | -
(reversible) (No2) | 0.0095785 prot_O95573 [extracellular] + pmet_HMR_0323_REV [cytosol] => (11Z)-docosenoyl-CoA [cytosol] + AMP [cytosol] + PPi [cytosol] | several | - | ACSL3 | -
(reversible) (No3) | 0.0095785 prot_O14975 [extracellular] + pmet_HMR_0323_REV [cytosol] => (11Z)-docosenoyl-CoA [cytosol] + AMP [cytosol] + PPi [cytosol] | several | - | SLC27A2 | -
(reversible) (No4) | 0.0095785 prot_P33121 [extracellular] + pmet_HMR_0323_REV [cytosol] => (11Z)-docosenoyl-CoA [cytosol] + AMP [cytosol] + PPi [cytosol] | several | - | ACSL1 | -
(reversible) (No5) | 0.0095785 prot_Q9UKU0 [extracellular] + pmet_HMR_0323_REV [cytosol] => (11Z)-docosenoyl-CoA [cytosol] + AMP [cytosol] + PPi [cytosol] | several | - | ACSL6 | -
(reversible) (No6) | 0.0095785 prot_Q9ULC5 [extracellular] + pmet_HMR_0323_REV [cytosol] => (11Z)-docosenoyl-CoA [cytosol] + AMP [cytosol] + PPi [cytosol] | several | - | ACSL5 | -
(No2) | 0.00023148 prot_O95573 [extracellular] + pmet_HMR_0323 [cytosol] => ATP [cytosol] + cis-cetoleic acid [cytosol] + CoA [cytosol] | several | - | ACSL3 | -
(No3) | 0.00023148 prot_O14975 [extracellular] + pmet_HMR_0323 [cytosol] => ATP [cytosol] + cis-cetoleic acid [cytosol] + CoA [cytosol] | several | - | SLC27A2 | -
(No4) | 0.00023148 prot_P33121 [extracellular] + pmet_HMR_0323 [cytosol] => ATP [cytosol] + cis-cetoleic acid [cytosol] + CoA [cytosol] | several | - | ACSL1 | -
(No5) | 0.00023148 prot_Q9UKU0 [extracellular] + pmet_HMR_0323 [cytosol] => ATP [cytosol] + cis-cetoleic acid [cytosol] + CoA [cytosol] | several | - | ACSL6 | -
(No6) | 0.00023148 prot_Q9ULC5 [extracellular] + pmet_HMR_0323 [cytosol] => ATP [cytosol] + cis-cetoleic acid [cytosol] + CoA [cytosol] | several | - | ACSL5 | -
(arm) | AMP + PPi + tricosanoyl-CoA => pmet_HMR_0327 | cytosol | - | ACSL4 or ACSL3 or SLC27A2 or ACSL1 or ACSL6 or ACSL5 | -
(No1) | 0.00023148 prot_O60488 [extracellular] + pmet_HMR_0327 [cytosol] => ATP [cytosol] + CoA [cytosol] + tricosanoic acid [cytosol] | several | - | ACSL4 | -
(reversible) (arm) | ATP + CoA + tricosanoic acid => pmet_HMR_0327_REV | cytosol | - | ACSL4 or ACSL3 or SLC27A2 or ACSL1 or ACSL6 or ACSL5 | -
(reversible) (No1) | 0.0095785 prot_O60488 [extracellular] + pmet_HMR_0327_REV [cytosol] => AMP [cytosol] + PPi [cytosol] + tricosanoyl-CoA [cytosol] | several | - | ACSL4 | -
(reversible) (No2) | 0.0095785 prot_O95573 [extracellular] + pmet_HMR_0327_REV [cytosol] => AMP [cytosol] + PPi [cytosol] + tricosanoyl-CoA [cytosol] | several | - | ACSL3 | -
(reversible) (No3) | 0.0095785 prot_O14975 [extracellular] + pmet_HMR_0327_REV [cytosol] => AMP [cytosol] + PPi [cytosol] + tricosanoyl-CoA [cytosol] | several | - | SLC27A2 | -
(reversible) (No4) | 0.0095785 prot_P33121 [extracellular] + pmet_HMR_0327_REV [cytosol] => AMP [cytosol] + PPi [cytosol] + tricosanoyl-CoA [cytosol] | several | - | ACSL1 | -
(reversible) (No5) | 0.0095785 prot_Q9UKU0 [extracellular] + pmet_HMR_0327_REV [cytosol] => AMP [cytosol] + PPi [cytosol] + tricosanoyl-CoA [cytosol] | several | - | ACSL6 | -
(reversible) (No6) | 0.0095785 prot_Q9ULC5 [extracellular] + pmet_HMR_0327_REV [cytosol] => AMP [cytosol] + PPi [cytosol] + tricosanoyl-CoA [cytosol] | several | - | ACSL5 | -
(No2) | 0.00023148 prot_O95573 [extracellular] + pmet_HMR_0327 [cytosol] => ATP [cytosol] + CoA [cytosol] + tricosanoic acid [cytosol] | several | - | ACSL3 | -
(No3) | 0.00023148 prot_O14975 [extracellular] + pmet_HMR_0327 [cytosol] => ATP [cytosol] + CoA [cytosol] + tricosanoic acid [cytosol] | several | - | SLC27A2 | -
(No4) | 0.00023148 prot_P33121 [extracellular] + pmet_HMR_0327 [cytosol] => ATP [cytosol] + CoA [cytosol] + tricosanoic acid [cytosol] | several | - | ACSL1 | -
(No5) | 0.00023148 prot_Q9UKU0 [extracellular] + pmet_HMR_0327 [cytosol] => ATP [cytosol] + CoA [cytosol] + tricosanoic acid [cytosol] | several | - | ACSL6 | -
(No6) | 0.00023148 prot_Q9ULC5 [extracellular] + pmet_HMR_0327 [cytosol] => ATP [cytosol] + CoA [cytosol] + tricosanoic acid [cytosol] | several | - | ACSL5 | -
(arm) | AMP + PPi + tetracosanoyl-CoA => pmet_HMR_0331 | cytosol | - | ACSL4 or ACSL3 or SLC27A2 or ACSL1 or ACSL6 or ACSL5 | -
(No1) | 0.00023148 prot_O60488 [extracellular] + pmet_HMR_0331 [cytosol] => ATP [cytosol] + CoA [cytosol] + lignocerate [cytosol] | several | - | ACSL4 | -
(reversible) (arm) | ATP + CoA + lignocerate => pmet_HMR_0331_REV | cytosol | - | ACSL4 or ACSL3 or SLC27A2 or ACSL1 or ACSL6 or ACSL5 | -
(reversible) (No1) | 0.0095785 prot_O60488 [extracellular] + pmet_HMR_0331_REV [cytosol] => AMP [cytosol] + PPi [cytosol] + tetracosanoyl-CoA [cytosol] | several | - | ACSL4 | -
(reversible) (No2) | 0.0095785 prot_O95573 [extracellular] + pmet_HMR_0331_REV [cytosol] => AMP [cytosol] + PPi [cytosol] + tetracosanoyl-CoA [cytosol] | several | - | ACSL3 | -
(reversible) (No3) | 0.0095785 prot_O14975 [extracellular] + pmet_HMR_0331_REV [cytosol] => AMP [cytosol] + PPi [cytosol] + tetracosanoyl-CoA [cytosol] | several | - | SLC27A2 | -
(reversible) (No4) | 0.0095785 prot_P33121 [extracellular] + pmet_HMR_0331_REV [cytosol] => AMP [cytosol] + PPi [cytosol] + tetracosanoyl-CoA [cytosol] | several | - | ACSL1 | -
(reversible) (No5) | 0.0095785 prot_Q9UKU0 [extracellular] + pmet_HMR_0331_REV [cytosol] => AMP [cytosol] + PPi [cytosol] + tetracosanoyl-CoA [cytosol] | several | - | ACSL6 | -
(reversible) (No6) | 0.0095785 prot_Q9ULC5 [extracellular] + pmet_HMR_0331_REV [cytosol] => AMP [cytosol] + PPi [cytosol] + tetracosanoyl-CoA [cytosol] | several | - | ACSL5 | -
(No2) | 0.00023148 prot_O95573 [extracellular] + pmet_HMR_0331 [cytosol] => ATP [cytosol] + CoA [cytosol] + lignocerate [cytosol] | several | - | ACSL3 | -
(No3) | 0.00023148 prot_O14975 [extracellular] + pmet_HMR_0331 [cytosol] => ATP [cytosol] + CoA [cytosol] + lignocerate [cytosol] | several | - | SLC27A2 | -
(No4) | 0.00023148 prot_P33121 [extracellular] + pmet_HMR_0331 [cytosol] => ATP [cytosol] + CoA [cytosol] + lignocerate [cytosol] | several | - | ACSL1 | -
(No5) | 0.00023148 prot_Q9UKU0 [extracellular] + pmet_HMR_0331 [cytosol] => ATP [cytosol] + CoA [cytosol] + lignocerate [cytosol] | several | - | ACSL6 | -
(No6) | 0.00023148 prot_Q9ULC5 [extracellular] + pmet_HMR_0331 [cytosol] => ATP [cytosol] + CoA [cytosol] + lignocerate [cytosol] | several | - | ACSL5 | -
(arm) | (15Z)-tetracosenoyl-CoA + AMP + PPi => pmet_HMR_0337 | cytosol | - | ACSL4 or ACSL3 or SLC27A2 or ACSL1 or ACSL6 or ACSL5 | -
(No1) | 0.00023148 prot_O60488 [extracellular] + pmet_HMR_0337 [cytosol] => ATP [cytosol] + CoA [cytosol] + nervonic acid [cytosol] | several | - | ACSL4 | -
(reversible) (arm) | ATP + CoA + nervonic acid => pmet_HMR_0337_REV | cytosol | - | ACSL4 or ACSL3 or SLC27A2 or ACSL1 or ACSL6 or ACSL5 | -
(reversible) (No1) | 0.0095785 prot_O60488 [extracellular] + pmet_HMR_0337_REV [cytosol] => (15Z)-tetracosenoyl-CoA [cytosol] + AMP [cytosol] + PPi [cytosol] | several | - | ACSL4 | -
(reversible) (No2) | 0.0095785 prot_O95573 [extracellular] + pmet_HMR_0337_REV [cytosol] => (15Z)-tetracosenoyl-CoA [cytosol] + AMP [cytosol] + PPi [cytosol] | several | - | ACSL3 | -
(reversible) (No3) | 0.0095785 prot_O14975 [extracellular] + pmet_HMR_0337_REV [cytosol] => (15Z)-tetracosenoyl-CoA [cytosol] + AMP [cytosol] + PPi [cytosol] | several | - | SLC27A2 | -
(reversible) (No4) | 0.0095785 prot_P33121 [extracellular] + pmet_HMR_0337_REV [cytosol] => (15Z)-tetracosenoyl-CoA [cytosol] + AMP [cytosol] + PPi [cytosol] | several | - | ACSL1 | -
(reversible) (No5) | 0.0095785 prot_Q9UKU0 [extracellular] + pmet_HMR_0337_REV [cytosol] => (15Z)-tetracosenoyl-CoA [cytosol] + AMP [cytosol] + PPi [cytosol] | several | - | ACSL6 | -
(reversible) (No6) | 0.0095785 prot_Q9ULC5 [extracellular] + pmet_HMR_0337_REV [cytosol] => (15Z)-tetracosenoyl-CoA [cytosol] + AMP [cytosol] + PPi [cytosol] | several | - | ACSL5 | -
(No2) | 0.00023148 prot_O95573 [extracellular] + pmet_HMR_0337 [cytosol] => ATP [cytosol] + CoA [cytosol] + nervonic acid [cytosol] | several | - | ACSL3 | -
(No3) | 0.00023148 prot_O14975 [extracellular] + pmet_HMR_0337 [cytosol] => ATP [cytosol] + CoA [cytosol] + nervonic acid [cytosol] | several | - | SLC27A2 | -
(No4) | 0.00023148 prot_P33121 [extracellular] + pmet_HMR_0337 [cytosol] => ATP [cytosol] + CoA [cytosol] + nervonic acid [cytosol] | several | - | ACSL1 | -
(No5) | 0.00023148 prot_Q9UKU0 [extracellular] + pmet_HMR_0337 [cytosol] => ATP [cytosol] + CoA [cytosol] + nervonic acid [cytosol] | several | - | ACSL6 | -
(No6) | 0.00023148 prot_Q9ULC5 [extracellular] + pmet_HMR_0337 [cytosol] => ATP [cytosol] + CoA [cytosol] + nervonic acid [cytosol] | several | - | ACSL5 | -
(arm) | AMP + hexacosanoyl-CoA + PPi => pmet_HMR_0341 | cytosol | - | ACSL4 or ACSL3 or SLC27A2 or ACSL1 or ACSL6 or ACSL5 | -
(No1) | 0.00023148 prot_O60488 [extracellular] + pmet_HMR_0341 [cytosol] => ATP [cytosol] + cerotic acid [cytosol] + CoA [cytosol] | several | - | ACSL4 | -
(reversible) (arm) | ATP + cerotic acid + CoA => pmet_HMR_0341_REV | cytosol | - | ACSL4 or ACSL3 or SLC27A2 or ACSL1 or ACSL6 or ACSL5 | -
(reversible) (No1) | 0.0095785 prot_O60488 [extracellular] + pmet_HMR_0341_REV [cytosol] => AMP [cytosol] + hexacosanoyl-CoA [cytosol] + PPi [cytosol] | several | - | ACSL4 | -
(reversible) (No2) | 0.0095785 prot_O95573 [extracellular] + pmet_HMR_0341_REV [cytosol] => AMP [cytosol] + hexacosanoyl-CoA [cytosol] + PPi [cytosol] | several | - | ACSL3 | -
(reversible) (No3) | 0.0095785 prot_O14975 [extracellular] + pmet_HMR_0341_REV [cytosol] => AMP [cytosol] + hexacosanoyl-CoA [cytosol] + PPi [cytosol] | several | - | SLC27A2 | -
(reversible) (No4) | 0.0095785 prot_P33121 [extracellular] + pmet_HMR_0341_REV [cytosol] => AMP [cytosol] + hexacosanoyl-CoA [cytosol] + PPi [cytosol] | several | - | ACSL1 | -
(reversible) (No5) | 0.0095785 prot_Q9UKU0 [extracellular] + pmet_HMR_0341_REV [cytosol] => AMP [cytosol] + hexacosanoyl-CoA [cytosol] + PPi [cytosol] | several | - | ACSL6 | -
(reversible) (No6) | 0.0095785 prot_Q9ULC5 [extracellular] + pmet_HMR_0341_REV [cytosol] => AMP [cytosol] + hexacosanoyl-CoA [cytosol] + PPi [cytosol] | several | - | ACSL5 | -
(No2) | 0.00023148 prot_O95573 [extracellular] + pmet_HMR_0341 [cytosol] => ATP [cytosol] + cerotic acid [cytosol] + CoA [cytosol] | several | - | ACSL3 | -
(No3) | 0.00023148 prot_O14975 [extracellular] + pmet_HMR_0341 [cytosol] => ATP [cytosol] + cerotic acid [cytosol] + CoA [cytosol] | several | - | SLC27A2 | -
(No4) | 0.00023148 prot_P33121 [extracellular] + pmet_HMR_0341 [cytosol] => ATP [cytosol] + cerotic acid [cytosol] + CoA [cytosol] | several | - | ACSL1 | -
(No5) | 0.00023148 prot_Q9UKU0 [extracellular] + pmet_HMR_0341 [cytosol] => ATP [cytosol] + cerotic acid [cytosol] + CoA [cytosol] | several | - | ACSL6 | -
(No6) | 0.00023148 prot_Q9ULC5 [extracellular] + pmet_HMR_0341 [cytosol] => ATP [cytosol] + cerotic acid [cytosol] + CoA [cytosol] | several | - | ACSL5 | -
(arm) | AMP + hexacosenoyl-CoA + PPi => pmet_HMR_0345 | cytosol | - | ACSL4 or ACSL3 or SLC27A2 or ACSL1 or ACSL6 or ACSL5 | -
(No1) | 0.00023148 prot_O60488 [extracellular] + pmet_HMR_0345 [cytosol] => ATP [cytosol] + CoA [cytosol] + ximenic acid [cytosol] | several | - | ACSL4 | -
(reversible) (arm) | ATP + CoA + ximenic acid => pmet_HMR_0345_REV | cytosol | - | ACSL4 or ACSL3 or SLC27A2 or ACSL1 or ACSL6 or ACSL5 | -
(reversible) (No1) | 0.0095785 prot_O60488 [extracellular] + pmet_HMR_0345_REV [cytosol] => AMP [cytosol] + hexacosenoyl-CoA [cytosol] + PPi [cytosol] | several | - | ACSL4 | -
(reversible) (No2) | 0.0095785 prot_O95573 [extracellular] + pmet_HMR_0345_REV [cytosol] => AMP [cytosol] + hexacosenoyl-CoA [cytosol] + PPi [cytosol] | several | - | ACSL3 | -
(reversible) (No3) | 0.0095785 prot_O14975 [extracellular] + pmet_HMR_0345_REV [cytosol] => AMP [cytosol] + hexacosenoyl-CoA [cytosol] + PPi [cytosol] | several | - | SLC27A2 | -
(reversible) (No4) | 0.0095785 prot_P33121 [extracellular] + pmet_HMR_0345_REV [cytosol] => AMP [cytosol] + hexacosenoyl-CoA [cytosol] + PPi [cytosol] | several | - | ACSL1 | -
(reversible) (No5) | 0.0095785 prot_Q9UKU0 [extracellular] + pmet_HMR_0345_REV [cytosol] => AMP [cytosol] + hexacosenoyl-CoA [cytosol] + PPi [cytosol] | several | - | ACSL6 | -
(reversible) (No6) | 0.0095785 prot_Q9ULC5 [extracellular] + pmet_HMR_0345_REV [cytosol] => AMP [cytosol] + hexacosenoyl-CoA [cytosol] + PPi [cytosol] | several | - | ACSL5 | -
(No2) | 0.00023148 prot_O95573 [extracellular] + pmet_HMR_0345 [cytosol] => ATP [cytosol] + CoA [cytosol] + ximenic acid [cytosol] | several | - | ACSL3 | -
(No3) | 0.00023148 prot_O14975 [extracellular] + pmet_HMR_0345 [cytosol] => ATP [cytosol] + CoA [cytosol] + ximenic acid [cytosol] | several | - | SLC27A2 | -
(No4) | 0.00023148 prot_P33121 [extracellular] + pmet_HMR_0345 [cytosol] => ATP [cytosol] + CoA [cytosol] + ximenic acid [cytosol] | several | - | ACSL1 | -
(No5) | 0.00023148 prot_Q9UKU0 [extracellular] + pmet_HMR_0345 [cytosol] => ATP [cytosol] + CoA [cytosol] + ximenic acid [cytosol] | several | - | ACSL6 | -
(No6) | 0.00023148 prot_Q9ULC5 [extracellular] + pmet_HMR_0345 [cytosol] => ATP [cytosol] + CoA [cytosol] + ximenic acid [cytosol] | several | - | ACSL5 | -
(arm) | AMP + linolenoyl-CoA + PPi => pmet_HMR_0349 | cytosol | - | ACSL4 or ACSL3 or SLC27A2 or ACSL1 or ACSL6 or ACSL5 | -
(No1) | 0.00023148 prot_O60488 [extracellular] + pmet_HMR_0349 [cytosol] => ATP [cytosol] + CoA [cytosol] + linolenate [cytosol] | several | - | ACSL4 | -
(reversible) (arm) | ATP + CoA + linolenate => pmet_HMR_0349_REV | cytosol | - | ACSL4 or ACSL3 or SLC27A2 or ACSL1 or ACSL6 or ACSL5 | -
(reversible) (No1) | 0.0095785 prot_O60488 [extracellular] + pmet_HMR_0349_REV [cytosol] => AMP [cytosol] + linolenoyl-CoA [cytosol] + PPi [cytosol] | several | - | ACSL4 | -
(reversible) (No2) | 0.0095785 prot_O95573 [extracellular] + pmet_HMR_0349_REV [cytosol] => AMP [cytosol] + linolenoyl-CoA [cytosol] + PPi [cytosol] | several | - | ACSL3 | -
(reversible) (No3) | 0.0095785 prot_O14975 [extracellular] + pmet_HMR_0349_REV [cytosol] => AMP [cytosol] + linolenoyl-CoA [cytosol] + PPi [cytosol] | several | - | SLC27A2 | -
(reversible) (No4) | 0.0095785 prot_P33121 [extracellular] + pmet_HMR_0349_REV [cytosol] => AMP [cytosol] + linolenoyl-CoA [cytosol] + PPi [cytosol] | several | - | ACSL1 | -
(reversible) (No5) | 0.0095785 prot_Q9UKU0 [extracellular] + pmet_HMR_0349_REV [cytosol] => AMP [cytosol] + linolenoyl-CoA [cytosol] + PPi [cytosol] | several | - | ACSL6 | -
(reversible) (No6) | 0.0095785 prot_Q9ULC5 [extracellular] + pmet_HMR_0349_REV [cytosol] => AMP [cytosol] + linolenoyl-CoA [cytosol] + PPi [cytosol] | several | - | ACSL5 | -
(No2) | 0.00023148 prot_O95573 [extracellular] + pmet_HMR_0349 [cytosol] => ATP [cytosol] + CoA [cytosol] + linolenate [cytosol] | several | - | ACSL3 | -
(No3) | 0.00023148 prot_O14975 [extracellular] + pmet_HMR_0349 [cytosol] => ATP [cytosol] + CoA [cytosol] + linolenate [cytosol] | several | - | SLC27A2 | -
(No4) | 0.00023148 prot_P33121 [extracellular] + pmet_HMR_0349 [cytosol] => ATP [cytosol] + CoA [cytosol] + linolenate [cytosol] | several | - | ACSL1 | -
(No5) | 0.00023148 prot_Q9UKU0 [extracellular] + pmet_HMR_0349 [cytosol] => ATP [cytosol] + CoA [cytosol] + linolenate [cytosol] | several | - | ACSL6 | -
(No6) | 0.00023148 prot_Q9ULC5 [extracellular] + pmet_HMR_0349 [cytosol] => ATP [cytosol] + CoA [cytosol] + linolenate [cytosol] | several | - | ACSL5 | -
(arm) | (6Z,9Z,12Z,15Z)-octadecatetraenoyl-CoA + AMP + PPi => pmet_HMR_0353 | cytosol | - | ACSL4 or ACSL3 or SLC27A2 or ACSL1 or ACSL6 or ACSL5 | -
(No1) | 0.00023148 prot_O60488 [extracellular] + pmet_HMR_0353 [cytosol] => ATP [cytosol] + CoA [cytosol] + stearidonic acid [cytosol] | several | - | ACSL4 | -
(reversible) (arm) | ATP + CoA + stearidonic acid => pmet_HMR_0353_REV | cytosol | - | ACSL4 or ACSL3 or SLC27A2 or ACSL1 or ACSL6 or ACSL5 | -
(reversible) (No1) | 0.0095785 prot_O60488 [extracellular] + pmet_HMR_0353_REV [cytosol] => (6Z,9Z,12Z,15Z)-octadecatetraenoyl-CoA [cytosol] + AMP [cytosol] + PPi [cytosol] | several | - | ACSL4 | -
(reversible) (No2) | 0.0095785 prot_O95573 [extracellular] + pmet_HMR_0353_REV [cytosol] => (6Z,9Z,12Z,15Z)-octadecatetraenoyl-CoA [cytosol] + AMP [cytosol] + PPi [cytosol] | several | - | ACSL3 | -
(reversible) (No3) | 0.0095785 prot_O14975 [extracellular] + pmet_HMR_0353_REV [cytosol] => (6Z,9Z,12Z,15Z)-octadecatetraenoyl-CoA [cytosol] + AMP [cytosol] + PPi [cytosol] | several | - | SLC27A2 | -
(reversible) (No4) | 0.0095785 prot_P33121 [extracellular] + pmet_HMR_0353_REV [cytosol] => (6Z,9Z,12Z,15Z)-octadecatetraenoyl-CoA [cytosol] + AMP [cytosol] + PPi [cytosol] | several | - | ACSL1 | -
(reversible) (No5) | 0.0095785 prot_Q9UKU0 [extracellular] + pmet_HMR_0353_REV [cytosol] => (6Z,9Z,12Z,15Z)-octadecatetraenoyl-CoA [cytosol] + AMP [cytosol] + PPi [cytosol] | several | - | ACSL6 | -
(reversible) (No6) | 0.0095785 prot_Q9ULC5 [extracellular] + pmet_HMR_0353_REV [cytosol] => (6Z,9Z,12Z,15Z)-octadecatetraenoyl-CoA [cytosol] + AMP [cytosol] + PPi [cytosol] | several | - | ACSL5 | -
(No2) | 0.00023148 prot_O95573 [extracellular] + pmet_HMR_0353 [cytosol] => ATP [cytosol] + CoA [cytosol] + stearidonic acid [cytosol] | several | - | ACSL3 | -
(No3) | 0.00023148 prot_O14975 [extracellular] + pmet_HMR_0353 [cytosol] => ATP [cytosol] + CoA [cytosol] + stearidonic acid [cytosol] | several | - | SLC27A2 | -
(No4) | 0.00023148 prot_P33121 [extracellular] + pmet_HMR_0353 [cytosol] => ATP [cytosol] + CoA [cytosol] + stearidonic acid [cytosol] | several | - | ACSL1 | -
(No5) | 0.00023148 prot_Q9UKU0 [extracellular] + pmet_HMR_0353 [cytosol] => ATP [cytosol] + CoA [cytosol] + stearidonic acid [cytosol] | several | - | ACSL6 | -
(No6) | 0.00023148 prot_Q9ULC5 [extracellular] + pmet_HMR_0353 [cytosol] => ATP [cytosol] + CoA [cytosol] + stearidonic acid [cytosol] | several | - | ACSL5 | -
(arm) | (8Z,11Z,14Z,17Z)-eicosatetraenoyl-CoA + AMP + PPi => pmet_HMR_0357 | cytosol | - | ACSL4 or ACSL3 or SLC27A2 or ACSL1 or ACSL6 or ACSL5 | -
(No1) | 0.00023148 prot_O60488 [extracellular] + pmet_HMR_0357 [cytosol] => ATP [cytosol] + CoA [cytosol] + omega-3-arachidonic acid [cytosol] | several | - | ACSL4 | -
(reversible) (arm) | ATP + CoA + omega-3-arachidonic acid => pmet_HMR_0357_REV | cytosol | - | ACSL4 or ACSL3 or SLC27A2 or ACSL1 or ACSL6 or ACSL5 | -
(reversible) (No1) | 0.0095785 prot_O60488 [extracellular] + pmet_HMR_0357_REV [cytosol] => (8Z,11Z,14Z,17Z)-eicosatetraenoyl-CoA [cytosol] + AMP [cytosol] + PPi [cytosol] | several | - | ACSL4 | -
(reversible) (No2) | 0.0095785 prot_O95573 [extracellular] + pmet_HMR_0357_REV [cytosol] => (8Z,11Z,14Z,17Z)-eicosatetraenoyl-CoA [cytosol] + AMP [cytosol] + PPi [cytosol] | several | - | ACSL3 | -
(reversible) (No3) | 0.0095785 prot_O14975 [extracellular] + pmet_HMR_0357_REV [cytosol] => (8Z,11Z,14Z,17Z)-eicosatetraenoyl-CoA [cytosol] + AMP [cytosol] + PPi [cytosol] | several | - | SLC27A2 | -
(reversible) (No4) | 0.0095785 prot_P33121 [extracellular] + pmet_HMR_0357_REV [cytosol] => (8Z,11Z,14Z,17Z)-eicosatetraenoyl-CoA [cytosol] + AMP [cytosol] + PPi [cytosol] | several | - | ACSL1 | -
(reversible) (No5) | 0.0095785 prot_Q9UKU0 [extracellular] + pmet_HMR_0357_REV [cytosol] => (8Z,11Z,14Z,17Z)-eicosatetraenoyl-CoA [cytosol] + AMP [cytosol] + PPi [cytosol] | several | - | ACSL6 | -
(reversible) (No6) | 0.0095785 prot_Q9ULC5 [extracellular] + pmet_HMR_0357_REV [cytosol] => (8Z,11Z,14Z,17Z)-eicosatetraenoyl-CoA [cytosol] + AMP [cytosol] + PPi [cytosol] | several | - | ACSL5 | -
(No2) | 0.00023148 prot_O95573 [extracellular] + pmet_HMR_0357 [cytosol] => ATP [cytosol] + CoA [cytosol] + omega-3-arachidonic acid [cytosol] | several | - | ACSL3 | -
(No3) | 0.00023148 prot_O14975 [extracellular] + pmet_HMR_0357 [cytosol] => ATP [cytosol] + CoA [cytosol] + omega-3-arachidonic acid [cytosol] | several | - | SLC27A2 | -
(No4) | 0.00023148 prot_P33121 [extracellular] + pmet_HMR_0357 [cytosol] => ATP [cytosol] + CoA [cytosol] + omega-3-arachidonic acid [cytosol] | several | - | ACSL1 | -
(No5) | 0.00023148 prot_Q9UKU0 [extracellular] + pmet_HMR_0357 [cytosol] => ATP [cytosol] + CoA [cytosol] + omega-3-arachidonic acid [cytosol] | several | - | ACSL6 | -
(No6) | 0.00023148 prot_Q9ULC5 [extracellular] + pmet_HMR_0357 [cytosol] => ATP [cytosol] + CoA [cytosol] + omega-3-arachidonic acid [cytosol] | several | - | ACSL5 | -
(arm) | (5Z,8Z,11Z,14Z,17Z)-eicosapentaenoyl-CoA + AMP + PPi => pmet_HMR_0361 | cytosol | - | ACSL4 or ACSL3 or SLC27A2 or ACSL1 or ACSL6 or ACSL5 | -
(No1) | 0.00023148 prot_O60488 [extracellular] + pmet_HMR_0361 [cytosol] => ATP [cytosol] + CoA [cytosol] + EPA [cytosol] | several | - | ACSL4 | -
(reversible) (arm) | ATP + CoA + EPA => pmet_HMR_0361_REV | cytosol | - | ACSL4 or ACSL3 or SLC27A2 or ACSL1 or ACSL6 or ACSL5 | -
(reversible) (No1) | 0.0095785 prot_O60488 [extracellular] + pmet_HMR_0361_REV [cytosol] => (5Z,8Z,11Z,14Z,17Z)-eicosapentaenoyl-CoA [cytosol] + AMP [cytosol] + PPi [cytosol] | several | - | ACSL4 | -
(reversible) (No2) | 0.0095785 prot_O95573 [extracellular] + pmet_HMR_0361_REV [cytosol] => (5Z,8Z,11Z,14Z,17Z)-eicosapentaenoyl-CoA [cytosol] + AMP [cytosol] + PPi [cytosol] | several | - | ACSL3 | -
(reversible) (No3) | 0.0095785 prot_O14975 [extracellular] + pmet_HMR_0361_REV [cytosol] => (5Z,8Z,11Z,14Z,17Z)-eicosapentaenoyl-CoA [cytosol] + AMP [cytosol] + PPi [cytosol] | several | - | SLC27A2 | -
(reversible) (No4) | 0.0095785 prot_P33121 [extracellular] + pmet_HMR_0361_REV [cytosol] => (5Z,8Z,11Z,14Z,17Z)-eicosapentaenoyl-CoA [cytosol] + AMP [cytosol] + PPi [cytosol] | several | - | ACSL1 | -
(reversible) (No5) | 0.0095785 prot_Q9UKU0 [extracellular] + pmet_HMR_0361_REV [cytosol] => (5Z,8Z,11Z,14Z,17Z)-eicosapentaenoyl-CoA [cytosol] + AMP [cytosol] + PPi [cytosol] | several | - | ACSL6 | -
(reversible) (No6) | 0.0095785 prot_Q9ULC5 [extracellular] + pmet_HMR_0361_REV [cytosol] => (5Z,8Z,11Z,14Z,17Z)-eicosapentaenoyl-CoA [cytosol] + AMP [cytosol] + PPi [cytosol] | several | - | ACSL5 | -
(No2) | 0.00023148 prot_O95573 [extracellular] + pmet_HMR_0361 [cytosol] => ATP [cytosol] + CoA [cytosol] + EPA [cytosol] | several | - | ACSL3 | -
(No3) | 0.00023148 prot_O14975 [extracellular] + pmet_HMR_0361 [cytosol] => ATP [cytosol] + CoA [cytosol] + EPA [cytosol] | several | - | SLC27A2 | -
(No4) | 0.00023148 prot_P33121 [extracellular] + pmet_HMR_0361 [cytosol] => ATP [cytosol] + CoA [cytosol] + EPA [cytosol] | several | - | ACSL1 | -
(No5) | 0.00023148 prot_Q9UKU0 [extracellular] + pmet_HMR_0361 [cytosol] => ATP [cytosol] + CoA [cytosol] + EPA [cytosol] | several | - | ACSL6 | -
(No6) | 0.00023148 prot_Q9ULC5 [extracellular] + pmet_HMR_0361 [cytosol] => ATP [cytosol] + CoA [cytosol] + EPA [cytosol] | several | - | ACSL5 | -
(arm) | (7Z,10Z,13Z,16Z,19Z)-docosapentaenoyl-CoA + AMP + PPi => pmet_HMR_0365 | cytosol | - | ACSL4 or ACSL3 or SLC27A2 or ACSL1 or ACSL6 or ACSL5 | -
(No1) | 0.00023148 prot_O60488 [extracellular] + pmet_HMR_0365 [cytosol] => ATP [cytosol] + CoA [cytosol] + DPA [cytosol] | several | - | ACSL4 | -
(reversible) (arm) | ATP + CoA + DPA => pmet_HMR_0365_REV | cytosol | - | ACSL4 or ACSL3 or SLC27A2 or ACSL1 or ACSL6 or ACSL5 | -
(reversible) (No1) | 0.0095785 prot_O60488 [extracellular] + pmet_HMR_0365_REV [cytosol] => (7Z,10Z,13Z,16Z,19Z)-docosapentaenoyl-CoA [cytosol] + AMP [cytosol] + PPi [cytosol] | several | - | ACSL4 | -
(reversible) (No2) | 0.0095785 prot_O95573 [extracellular] + pmet_HMR_0365_REV [cytosol] => (7Z,10Z,13Z,16Z,19Z)-docosapentaenoyl-CoA [cytosol] + AMP [cytosol] + PPi [cytosol] | several | - | ACSL3 | -
(reversible) (No3) | 0.0095785 prot_O14975 [extracellular] + pmet_HMR_0365_REV [cytosol] => (7Z,10Z,13Z,16Z,19Z)-docosapentaenoyl-CoA [cytosol] + AMP [cytosol] + PPi [cytosol] | several | - | SLC27A2 | -
(reversible) (No4) | 0.0095785 prot_P33121 [extracellular] + pmet_HMR_0365_REV [cytosol] => (7Z,10Z,13Z,16Z,19Z)-docosapentaenoyl-CoA [cytosol] + AMP [cytosol] + PPi [cytosol] | several | - | ACSL1 | -
(reversible) (No5) | 0.0095785 prot_Q9UKU0 [extracellular] + pmet_HMR_0365_REV [cytosol] => (7Z,10Z,13Z,16Z,19Z)-docosapentaenoyl-CoA [cytosol] + AMP [cytosol] + PPi [cytosol] | several | - | ACSL6 | -
(reversible) (No6) | 0.0095785 prot_Q9ULC5 [extracellular] + pmet_HMR_0365_REV [cytosol] => (7Z,10Z,13Z,16Z,19Z)-docosapentaenoyl-CoA [cytosol] + AMP [cytosol] + PPi [cytosol] | several | - | ACSL5 | -
(No2) | 0.00023148 prot_O95573 [extracellular] + pmet_HMR_0365 [cytosol] => ATP [cytosol] + CoA [cytosol] + DPA [cytosol] | several | - | ACSL3 | -
(No3) | 0.00023148 prot_O14975 [extracellular] + pmet_HMR_0365 [cytosol] => ATP [cytosol] + CoA [cytosol] + DPA [cytosol] | several | - | SLC27A2 | -
(No4) | 0.00023148 prot_P33121 [extracellular] + pmet_HMR_0365 [cytosol] => ATP [cytosol] + CoA [cytosol] + DPA [cytosol] | several | - | ACSL1 | -
(No5) | 0.00023148 prot_Q9UKU0 [extracellular] + pmet_HMR_0365 [cytosol] => ATP [cytosol] + CoA [cytosol] + DPA [cytosol] | several | - | ACSL6 | -
(No6) | 0.00023148 prot_Q9ULC5 [extracellular] + pmet_HMR_0365 [cytosol] => ATP [cytosol] + CoA [cytosol] + DPA [cytosol] | several | - | ACSL5 | -
(arm) | (9Z,12Z,15Z,18Z,21Z)-TPA + ATP + CoA => pmet_HMR_0369 | cytosol | - | ACSL4 or ACSL3 or SLC27A2 or ACSL1 or ACSL6 or ACSL5 | -
(No1) | 0.0095785 prot_O60488 [extracellular] + pmet_HMR_0369 [cytosol] => (9Z,12Z,15Z,18Z,21Z)-tetracosapentaenoyl-CoA [cytosol] + AMP [cytosol] + PPi [cytosol] | several | - | ACSL4 | -
(reversible) (arm) | (9Z,12Z,15Z,18Z,21Z)-tetracosapentaenoyl-CoA + AMP + PPi => pmet_HMR_0369_REV | cytosol | - | ACSL4 or ACSL3 or SLC27A2 or ACSL1 or ACSL6 or ACSL5 | -
(reversible) (No1) | 0.00023148 prot_O60488 [extracellular] + pmet_HMR_0369_REV [cytosol] => (9Z,12Z,15Z,18Z,21Z)-TPA [cytosol] + ATP [cytosol] + CoA [cytosol] | several | - | ACSL4 | -
(reversible) (No2) | 0.00023148 prot_O95573 [extracellular] + pmet_HMR_0369_REV [cytosol] => (9Z,12Z,15Z,18Z,21Z)-TPA [cytosol] + ATP [cytosol] + CoA [cytosol] | several | - | ACSL3 | -
(reversible) (No3) | 0.00023148 prot_O14975 [extracellular] + pmet_HMR_0369_REV [cytosol] => (9Z,12Z,15Z,18Z,21Z)-TPA [cytosol] + ATP [cytosol] + CoA [cytosol] | several | - | SLC27A2 | -
(reversible) (No4) | 0.00023148 prot_P33121 [extracellular] + pmet_HMR_0369_REV [cytosol] => (9Z,12Z,15Z,18Z,21Z)-TPA [cytosol] + ATP [cytosol] + CoA [cytosol] | several | - | ACSL1 | -
(reversible) (No5) | 0.00023148 prot_Q9UKU0 [extracellular] + pmet_HMR_0369_REV [cytosol] => (9Z,12Z,15Z,18Z,21Z)-TPA [cytosol] + ATP [cytosol] + CoA [cytosol] | several | - | ACSL6 | -
(reversible) (No6) | 0.00023148 prot_Q9ULC5 [extracellular] + pmet_HMR_0369_REV [cytosol] => (9Z,12Z,15Z,18Z,21Z)-TPA [cytosol] + ATP [cytosol] + CoA [cytosol] | several | - | ACSL5 | -
(No2) | 0.0095785 prot_O95573 [extracellular] + pmet_HMR_0369 [cytosol] => (9Z,12Z,15Z,18Z,21Z)-tetracosapentaenoyl-CoA [cytosol] + AMP [cytosol] + PPi [cytosol] | several | - | ACSL3 | -
(No3) | 0.0095785 prot_O14975 [extracellular] + pmet_HMR_0369 [cytosol] => (9Z,12Z,15Z,18Z,21Z)-tetracosapentaenoyl-CoA [cytosol] + AMP [cytosol] + PPi [cytosol] | several | - | SLC27A2 | -
(No4) | 0.0095785 prot_P33121 [extracellular] + pmet_HMR_0369 [cytosol] => (9Z,12Z,15Z,18Z,21Z)-tetracosapentaenoyl-CoA [cytosol] + AMP [cytosol] + PPi [cytosol] | several | - | ACSL1 | -
(No5) | 0.0095785 prot_Q9UKU0 [extracellular] + pmet_HMR_0369 [cytosol] => (9Z,12Z,15Z,18Z,21Z)-tetracosapentaenoyl-CoA [cytosol] + AMP [cytosol] + PPi [cytosol] | several | - | ACSL6 | -
(No6) | 0.0095785 prot_Q9ULC5 [extracellular] + pmet_HMR_0369 [cytosol] => (9Z,12Z,15Z,18Z,21Z)-tetracosapentaenoyl-CoA [cytosol] + AMP [cytosol] + PPi [cytosol] | several | - | ACSL5 | -
(arm) | (6Z,9Z,12Z,15Z,18Z,21Z)-THA + ATP + CoA => pmet_HMR_0373 | cytosol | - | ACSL4 or ACSL3 or SLC27A2 or ACSL1 or ACSL6 or ACSL5 | -
(No1) | 0.0095785 prot_O60488 [extracellular] + pmet_HMR_0373 [cytosol] => (6Z,9Z,12Z,15Z,18Z,21Z)-tetracosahexaenoyl-CoA [cytosol] + AMP [cytosol] + PPi [cytosol] | several | - | ACSL4 | -
(reversible) (arm) | (6Z,9Z,12Z,15Z,18Z,21Z)-tetracosahexaenoyl-CoA + AMP + PPi => pmet_HMR_0373_REV | cytosol | - | ACSL4 or ACSL3 or SLC27A2 or ACSL1 or ACSL6 or ACSL5 | -
(reversible) (No1) | 0.00023148 prot_O60488 [extracellular] + pmet_HMR_0373_REV [cytosol] => (6Z,9Z,12Z,15Z,18Z,21Z)-THA [cytosol] + ATP [cytosol] + CoA [cytosol] | several | - | ACSL4 | -
(reversible) (No2) | 0.00023148 prot_O95573 [extracellular] + pmet_HMR_0373_REV [cytosol] => (6Z,9Z,12Z,15Z,18Z,21Z)-THA [cytosol] + ATP [cytosol] + CoA [cytosol] | several | - | ACSL3 | -
(reversible) (No3) | 0.00023148 prot_O14975 [extracellular] + pmet_HMR_0373_REV [cytosol] => (6Z,9Z,12Z,15Z,18Z,21Z)-THA [cytosol] + ATP [cytosol] + CoA [cytosol] | several | - | SLC27A2 | -
(reversible) (No4) | 0.00023148 prot_P33121 [extracellular] + pmet_HMR_0373_REV [cytosol] => (6Z,9Z,12Z,15Z,18Z,21Z)-THA [cytosol] + ATP [cytosol] + CoA [cytosol] | several | - | ACSL1 | -
(reversible) (No5) | 0.00023148 prot_Q9UKU0 [extracellular] + pmet_HMR_0373_REV [cytosol] => (6Z,9Z,12Z,15Z,18Z,21Z)-THA [cytosol] + ATP [cytosol] + CoA [cytosol] | several | - | ACSL6 | -
(reversible) (No6) | 0.00023148 prot_Q9ULC5 [extracellular] + pmet_HMR_0373_REV [cytosol] => (6Z,9Z,12Z,15Z,18Z,21Z)-THA [cytosol] + ATP [cytosol] + CoA [cytosol] | several | - | ACSL5 | -
(No2) | 0.0095785 prot_O95573 [extracellular] + pmet_HMR_0373 [cytosol] => (6Z,9Z,12Z,15Z,18Z,21Z)-tetracosahexaenoyl-CoA [cytosol] + AMP [cytosol] + PPi [cytosol] | several | - | ACSL3 | -
(No3) | 0.0095785 prot_O14975 [extracellular] + pmet_HMR_0373 [cytosol] => (6Z,9Z,12Z,15Z,18Z,21Z)-tetracosahexaenoyl-CoA [cytosol] + AMP [cytosol] + PPi [cytosol] | several | - | SLC27A2 | -
(No4) | 0.0095785 prot_P33121 [extracellular] + pmet_HMR_0373 [cytosol] => (6Z,9Z,12Z,15Z,18Z,21Z)-tetracosahexaenoyl-CoA [cytosol] + AMP [cytosol] + PPi [cytosol] | several | - | ACSL1 | -
(No5) | 0.0095785 prot_Q9UKU0 [extracellular] + pmet_HMR_0373 [cytosol] => (6Z,9Z,12Z,15Z,18Z,21Z)-tetracosahexaenoyl-CoA [cytosol] + AMP [cytosol] + PPi [cytosol] | several | - | ACSL6 | -
(No6) | 0.0095785 prot_Q9ULC5 [extracellular] + pmet_HMR_0373 [cytosol] => (6Z,9Z,12Z,15Z,18Z,21Z)-tetracosahexaenoyl-CoA [cytosol] + AMP [cytosol] + PPi [cytosol] | several | - | ACSL5 | -
(arm) | (4Z,7Z,10Z,13Z,16Z,19Z)-docosahexaenoyl-CoA + AMP + PPi => pmet_HMR_0377 | cytosol | - | ACSL4 or ACSL3 or SLC27A2 or ACSL1 or ACSL6 or ACSL5 | -
(No1) | 0.00023148 prot_O60488 [extracellular] + pmet_HMR_0377 [cytosol] => ATP [cytosol] + CoA [cytosol] + DHA [cytosol] | several | - | ACSL4 | -
(reversible) (arm) | ATP + CoA + DHA => pmet_HMR_0377_REV | cytosol | - | ACSL4 or ACSL3 or SLC27A2 or ACSL1 or ACSL6 or ACSL5 | -
(reversible) (No1) | 0.0095785 prot_O60488 [extracellular] + pmet_HMR_0377_REV [cytosol] => (4Z,7Z,10Z,13Z,16Z,19Z)-docosahexaenoyl-CoA [cytosol] + AMP [cytosol] + PPi [cytosol] | several | - | ACSL4 | -
(reversible) (No2) | 0.0095785 prot_O95573 [extracellular] + pmet_HMR_0377_REV [cytosol] => (4Z,7Z,10Z,13Z,16Z,19Z)-docosahexaenoyl-CoA [cytosol] + AMP [cytosol] + PPi [cytosol] | several | - | ACSL3 | -
(reversible) (No3) | 0.0095785 prot_O14975 [extracellular] + pmet_HMR_0377_REV [cytosol] => (4Z,7Z,10Z,13Z,16Z,19Z)-docosahexaenoyl-CoA [cytosol] + AMP [cytosol] + PPi [cytosol] | several | - | SLC27A2 | -
(reversible) (No4) | 0.0095785 prot_P33121 [extracellular] + pmet_HMR_0377_REV [cytosol] => (4Z,7Z,10Z,13Z,16Z,19Z)-docosahexaenoyl-CoA [cytosol] + AMP [cytosol] + PPi [cytosol] | several | - | ACSL1 | -
(reversible) (No5) | 0.0095785 prot_Q9UKU0 [extracellular] + pmet_HMR_0377_REV [cytosol] => (4Z,7Z,10Z,13Z,16Z,19Z)-docosahexaenoyl-CoA [cytosol] + AMP [cytosol] + PPi [cytosol] | several | - | ACSL6 | -
(reversible) (No6) | 0.0095785 prot_Q9ULC5 [extracellular] + pmet_HMR_0377_REV [cytosol] => (4Z,7Z,10Z,13Z,16Z,19Z)-docosahexaenoyl-CoA [cytosol] + AMP [cytosol] + PPi [cytosol] | several | - | ACSL5 | -
(No2) | 0.00023148 prot_O95573 [extracellular] + pmet_HMR_0377 [cytosol] => ATP [cytosol] + CoA [cytosol] + DHA [cytosol] | several | - | ACSL3 | -
(No3) | 0.00023148 prot_O14975 [extracellular] + pmet_HMR_0377 [cytosol] => ATP [cytosol] + CoA [cytosol] + DHA [cytosol] | several | - | SLC27A2 | -
(No4) | 0.00023148 prot_P33121 [extracellular] + pmet_HMR_0377 [cytosol] => ATP [cytosol] + CoA [cytosol] + DHA [cytosol] | several | - | ACSL1 | -
(No5) | 0.00023148 prot_Q9UKU0 [extracellular] + pmet_HMR_0377 [cytosol] => ATP [cytosol] + CoA [cytosol] + DHA [cytosol] | several | - | ACSL6 | -

Subsystem: Fatty acid activation (cytosolic)